Lactobacillus brevis strain A (Tjmoutinho/Lactobacillus): Ubiquinone and other terpenoid-quinone biosynthesis
Organism: Levilactobacillus brevis
9 reactions and 4 genes.
The model file names no subsystems; reactions are grouped by the subsystem or pathway that their identifiers have in BiGG, VMH, KEGG or MetaCyc, so a group may be only a fragment of its pathway.

1. L-Tyrosine:2-oxoglutarate aminotransferase, EC 2.6.1.1, 2.6.1.5, 2.6.1.57
   2-Oxoglutarate + L-Tyrosine ⇌ L-Glutamate + p-hydroxyphenylpyruvate  (cytosol)
   Genes: 1580_._130_._peg_._1677 or 1580_._130_._peg_._1754

2. O-Succinylbenzoate:CoA ligase (AMP-forming), EC 6.2.1.26
   ATP + CoA + Succinylbenzoate → PPi + AMP + H+ + Succinylbenzoyl-CoA  (cytosol)
   Genes: 1580_._130_._peg_._2363

3. 4-(2-carboxyphenyl)-4-oxobutanoyl-CoA dehydratase (cyclizing), EC 4.1.3.36
   H+ + Succinylbenzoyl-CoA → H2O + 1,4-Dihydroxy-2-naphthoyl-CoA  (cytosol)
   Genes: 1580_._130_._peg_._2362

4. S-adenosyl-L-methionine:3-(all-trans-octaprenyl)benzene-1,2-diol 2-O-methyltransferase, EC 2.1.1.222
   S-Adenosyl-L-methionine + 2-Octaprenyl-6-hydroxyphenol → S-Adenosyl-homocysteine + H+ + 2-Octaprenyl-6-methoxyphenol  (cytosol)

5. rxn03397_c, EC 2.1.1.201
   S-Adenosyl-L-methionine + 2-Octaprenyl-6-methoxy-1,4-benzoquinone → S-Adenosyl-homocysteine + H+ + 2-Octaprenyl-3-methyl-6-methoxy-1,4-benzoquinone  (cytosol)

6. 2-Octaprenyl-3-methyl-6-methoxy-1,4-benzoquinone ,NADPH2:oxygen oxidoreductase, EC 1.14.13.-
   NADPH + O2 + H+ + 2-Octaprenyl-3-methyl-6-methoxy-1,4-benzoquinone → H2O + NADP + 2-Octaprenyl-3-methyl-5-hydroxy-6-methoxy-1,4-benzoquinone  (cytosol)

7. 3-demethylubiquinone-9 3-o-methyltransferase, EC 2.1.1.64
   S-Adenosyl-L-methionine + 2-Octaprenyl-3-methyl-5-hydroxy-6-methoxy-1,4-benzoquinone → S-Adenosyl-homocysteine + H+ + Ubiquinone-8  (cytosol)

8. all-trans-octaprenyl-diphosphate:4-hydroxybenzoate 3-octaprenyltransferase, EC 2.5.1.-, 2.5.1.39
   4-Hydroxybenzoate + Farnesylfarnesylgeraniol → PPi + H+ + 3-Octaprenyl-4-hydroxybenzoate  (cytosol)

9. 3-octaprenyl-4-hydroxybenzoate carboxy-lyase, EC 4.1.1.-
   H+ + 3-Octaprenyl-4-hydroxybenzoate → CO2 + 2-Octaprenylphenol  (cytosol)